One subsystem of Mada85 (Talon-Jost/SynCom), a genome-scale metabolic model of an organism or community that the file does not name: 21 reactions and 12 genes.

reaction | equation | compartment | EC | gene rule | PMID
(S)-malate:NAD+ oxidoreductase (decarboxylating) | NAD + L-Malate -> CO2 + Pyruvate + NADH | cytosol | 1.1.1.38 | gnl_DSMZ_unitig_0_quiver_consensus_146075_147256 or gnl_DSMZ_unitig_0_quiver_consensus_779870_780994 | -
(S)-Malate:NADP+ oxidoreductase(oxaloacetate-decarboxylating) | NADP + L-Malate -> CO2 + Pyruvate + NADPH | cytosol | 1.1.1.40 | gnl_DSMZ_unitig_0_quiver_consensus_146075_147256 or gnl_DSMZ_unitig_0_quiver_consensus_779870_780994 | -
(S)-malate:NAD+ oxidoreductase | NAD + L-Malate <-> H+ + NADH + Oxaloacetate | cytosol | 1.1.1.37 | gnl_DSMZ_unitig_0_quiver_consensus_2477618_2478604 | -
oxaloacetate carboxy-lyase (pyruvate-forming) | H+ + Oxaloacetate -> CO2 + Pyruvate | cytosol | 1.1.1.38 | gnl_DSMZ_unitig_0_quiver_consensus_1970391_1973759 or gnl_DSMZ_unitig_0_quiver_consensus_146075_147256 or gnl_DSMZ_unitig_0_quiver_consensus_779870_780994 | -
2-phospho-D-glycerate hydro-lyase (phosphoenolpyruvate-forming) | 2-Phospho-D-glycerate <-> H2O + Phosphoenolpyruvate | cytosol | 4.2.1.11 | gnl_DSMZ_unitig_0_quiver_consensus_2580372_2579101 | -
D-Fructose-1,6-bisphosphate 1-phosphohydrolase | H2O + D-fructose-1,6-bisphosphate -> Phosphate + D-fructose-6-phosphate | cytosol | 3.1.3.11 | gnl_DSMZ_unitig_0_quiver_consensus_603768_602806 | -
D-glucose-6-phosphate aldose-ketose-isomerase | D-glucose-6-phosphate <-> D-fructose-6-phosphate | cytosol | 5.3.1.9 | - | -
beta-D-Glucose 6-phosphate ketol-isomerase | beta-D-Glucose 6-phosphate <-> D-fructose-6-phosphate | cytosol | 5.3.1.9 | - | -
D-fructose-1,6-bisphosphate D-glyceraldehyde-3-phosphate-lyase (glycerone-phosphate-forming) | D-fructose-1,6-bisphosphate <-> Glycerone-phosphate + Glyceraldehyde3-phosphate | cytosol | 4.1.2.13, 4.1.2.7 | gnl_DSMZ_unitig_0_quiver_consensus_216934_217911 | -
D-glyceraldehyde-3-phosphate aldose-ketose-isomerase | Glyceraldehyde3-phosphate <-> Glycerone-phosphate | cytosol | 5.3.1.1 | gnl_DSMZ_unitig_0_quiver_consensus_1727496_1726726 | -
Sedoheptulose 1,7-bisphosphate D-glyceraldehyde-3-phosphate-lyase | Sedoheptulose 1,7-bisphosphate <-> Glycerone-phosphate + D-Erythrose4-phosphate | cytosol | 4.1.2.13, 4.1.2.7 | gnl_DSMZ_unitig_0_quiver_consensus_216934_217911 | -
D-Fructose 1-phosphate D-glyceraldehyde-3-phosphate-lyase | D-fructose-1-phosphate <-> Glycerone-phosphate + D-Glyceraldehyde | cytosol | 4.1.2.13, 4.1.2.7 | gnl_DSMZ_unitig_0_quiver_consensus_216934_217911 | -
beta-D-fructose-1,6-bisphosphate D-glyceraldehyde-3-phosphate-lyase (glycerone-phosphate-forming) | 1,6-di-O-phosphonato-beta-D-fructofuranose <-> Glycerone-phosphate + Glyceraldehyde3-phosphate | cytosol | 4.1.2.13, 4.1.2.7 | gnl_DSMZ_unitig_0_quiver_consensus_216934_217911 | -
D-Glyceraldehyde-3-phosphate:NAD+ oxidoreductase(phosphorylating) | Phosphate + NAD + Glyceraldehyde3-phosphate <-> H+ + NADH + 1,3-Bisphospho-D-glycerate | cytosol | 1.2.1.12 | gnl_DSMZ_unitig_0_quiver_consensus_1729758_1728790 or gnl_DSMZ_unitig_0_quiver_consensus_3072905_3071508 | -
ATP:3-phospho-D-glycerate 1-phosphotransferase | ATP + 3-Phosphoglycerate <-> ADP + 1,3-Bisphospho-D-glycerate | cytosol | 2.7.2.3 | gnl_DSMZ_unitig_0_quiver_consensus_1728688_1727522 | -
2-Phospho-D-glycerate 2,3-phosphomutase | 2-Phospho-D-glycerate <-> 3-Phosphoglycerate | cytosol | 5.4.2.11, 3.1.3.13 | gnl_DSMZ_unitig_0_quiver_consensus_308473_309195 | -
alpha-D-Glucose 6-phosphate ketol-isomerase | D-glucose-6-phosphate <-> beta-D-Glucose 6-phosphate | cytosol | 5.3.1.9 | - | -
3-Phospho-D-erythronate hydro-lyase | 3-Phospho-D-erythronate <-> H2O + Phosphoenol-4-deoxy-3-tetrulosonate | cytosol | 4.2.1.11 | gnl_DSMZ_unitig_0_quiver_consensus_2580372_2579101 | -
alpha-D-Glucose 6-phosphate ketol-isomerase | 6-O-phosphonato-alpha-D-glucopyranose <-> 6-O-phosphonato-beta-D-fructofuranose | cytosol | 5.3.1.9 | - | -
beta-D-Fructose 1,6-bisphosphate 1-phosphohydrolase | H2O + 1,6-di-O-phosphonato-beta-D-fructofuranose -> Phosphate + 6-O-phosphonato-beta-D-fructofuranose | cytosol | 3.1.3.11 | gnl_DSMZ_unitig_0_quiver_consensus_603768_602806 | -
Fructose-bisphosphatase | H2O + 1,6-di-O-phosphonato-beta-D-fructofuranose -> Phosphate + D-fructose-6-phosphate | cytosol | 3.1.3.11 | gnl_DSMZ_unitig_0_quiver_consensus_603768_602806 | -

Subsystem: gluconeogenesis I